L2CBR_iJR904.glc.xml.l3fbc (SystemsBioinformatics/cbmpy): Citric Acid Cycle
Organism: an organism or community that the file does not name
13 reactions.
The model file names no subsystems; reactions are grouped by the subsystem or pathway that their identifiers have in BiGG, VMH, KEGG or MetaCyc, so a group may be only a fragment of its pathway.

1. _2-Oxoglutarate dehydrogenase, EC 1.2.1.52, 1.2.4.2, 1.8.1.4
   2-Oxoglutarate + Coenzyme A + Nicotinamide adenine dinucleotide -> CO2 + Nicotinamide adenine dinucleotide - reduced + Succinyl-CoA  (cytosol)

2. succinyl-CoA synthetase (ADP-forming), EC 6.2.1.5
   ATP + Coenzyme A + Succinate <-> ADP + Phosphate + Succinyl-CoA  (cytosol)

3. malate dehydrogenase, EC 1.1.1.299, 1.1.1.37
   L-Malate + Nicotinamide adenine dinucleotide <-> H+ + Nicotinamide adenine dinucleotide - reduced + Oxaloacetate  (cytosol)

4. citrate synthase, EC 2.3.3.1, 2.3.3.16, 2.3.3.3
   Acetyl-CoA + H2O + Oxaloacetate -> Citrate + Coenzyme A + H+  (cytosol)

5. aconitase, EC 4.2.1.3
   Citrate <-> Isocitrate  (cytosol)

6. isocitrate dehydrogenase (NADP), EC 1.1.1.42
   Isocitrate + Nicotinamide adenine dinucleotide phosphate <-> 2-Oxoglutarate + CO2 + Nicotinamide adenine dinucleotide phosphate - reduced  (cytosol)

7. Citrate lyase, EC 4.1.3.6
   Citrate -> Acetate + Oxaloacetate  (cytosol)

8. fumarase, EC 4.2.1.2
   Fumarate + H2O <-> L-Malate  (cytosol)

9. Malate dehydrogenase (ubiquinone 8 as acceptor)
   L-Malate + Ubiquinone-8 -> Oxaloacetate + Ubiquinol-8  (cytosol)

10. Malate dehydrogenase (menaquinone 8 as acceptor)
   L-Malate + Menaquinone 8 -> Menaquinol 8 + Oxaloacetate  (cytosol)

11. fumarate reductase
   Fumarate + Menaquinol 8 -> Menaquinone 8 + Succinate  (cytosol)

12. succinate dehydrogenase
   Flavin adenine dinucleotide oxidized + Succinate -> Flavin adenine dinucleotide reduced + Fumarate  (cytosol)

13. fumarate reductase, EC 1.3.99.1
   2-Demethylmenaquinol 8 + Fumarate -> 2-Demethylmenaquinone 8 + Succinate  (cytosol)